One subsystem of Gut microbiome atlas model msp_0145, a genome-scale metabolic model of Parasutterella excrementihominis (metagenomic species pangenome msp_0145): 7 reactions.
The model file names no subsystems; reactions are grouped by the subsystem or pathway that their identifiers have in BiGG, VMH, KEGG or MetaCyc, so a group may be only a fragment of its pathway.

- H2O + GSH ⇌ L-Glutamate + Cys-Gly in the cytosol. glutathione hydralase (periplasmic) (EC 2.3.2.2, 3.4.11.4), no gene assigned.
- ATP + L-Glutamate + L-Cysteine → ADP + Phosphate + H+ + gamma-Glutamylcysteine in the cytosol. L-Glutamate:L-cysteine gamma-ligase (ADP-forming) (EC 6.3.2.2), no gene assigned.
- H2O + Cys-Gly ⇌ Glycine + L-Cysteine in the cytosol. membrane alanyl aminopeptidase (EC 3.4.11.2, 3.4.11.1, 3.4.11.23, 3.4.13.3), no gene assigned.
- GSH + L-Amino acid ⇌ Cys-Gly + (5-L-Glutamyl)-L-amino acid in the cytosol. (5-Glutamyl)-peptide:amino-acid 5-glutamyltransferase (EC 2.3.2.2), no gene assigned.
- S-Adenosylmethioninamine + Cadaverine → H+ + 5-Methylthioadenosine + Aminopropylcadaverine in the cytosol. S-adenosylmethioninamine:cadaverine 3-aminopropyltransferase (EC 2.5.1.16), no gene assigned.
- H2O + 2'-Deoxyribonucleoside diphosphate + Tryparedoxin disulfide → 2 H+ + Ribonucleoside diphosphate + Tryparedoxin in the cytosol. 2'-deoxyribonucleoside-diphosphate:tryparedoxin-disulfide (EC 1.17.4.1), no gene assigned.
- TSH + Ribonucleoside diphosphate → H2O + TSST + 2'-Deoxyribonucleoside diphosphate in the cytosol. 2'-deoxyribonucleoside-diphosphate:trypanothione-disulfide (EC 1.17.4.1), no gene assigned.

Subsystem: Glutathione metabolism